acyl-[acyl-carrier protein] thioesterase pathway in an organism or community that the file does not name
Subsystem of GCA_002925905.1 (dienerlab/2026_strain_course), a genome-scale metabolic model of an organism or community that the file does not name. It holds 5 reactions and 4 genes.

1. Dodecanoyl-[acyl-carrier-protein] hydrolase, EC 3.1.2.14
   H2O + Dodecanoyl-ACP -> H+ + ACP + ddca  (cytosol)
   Genes: PRDB01000004_1_465 or PRDB01000010_1_166 or PRDB01000010_1_174 or PRDB01000031_1_36
   KEGG R04014; MetaNetX MNXR108591

2. fatty-acyl-ACP hydrolase, EC 3.1.2.14
   H2O + Decanoyl-ACP -> H+ + ACP + Decanoate  (cytosol)
   Genes: PRDB01000010_1_174
   KEGG R08158; MetaNetX MNXR111735

3. fatty-acyl-ACP hydrolase, EC 3.1.2.14
   H2O + Myristoyl-ACP -> H+ + ACP + Myristic acid  (cytosol)
   Genes: PRDB01000010_1_174
   KEGG R08159; MetaNetX MNXR111736

4. fatty-acyl-ACP hydrolase, EC 3.1.2.14
   H2O + Octanoyl-ACP -> H+ + ACP + octanoate  (cytosol)
   Genes: PRDB01000010_1_174
   KEGG R08157; MetaNetX MNXR111734

5. fatty-acyl-ACP hydrolase, EC 3.1.2.14
   H2O + Octadecanoyl-ACP -> H+ + ACP + ocdca  (cytosol)
   Genes: PRDB01000010_1_174